Reactions with no subsystem in Komagataella phaffii GS115 (part 121 of 129)
Subsystem of modelPP_Glucoseoxidase (edkerk/pcSecYeastSpecies), a genome-scale metabolic model of Komagataella phaffii GS115. It holds 18094 reactions and 849 genes.

17563. r_PAS_chr2-2_0247_subunit_degradation
   287 H2O + 287 ATP + PAS_chr2-2_0247_subunit => 287 H+ + 287 Phosphate + 8 L-Glutamine + 13 L-Glutamate + 287 ADP + 7 L-Methionine + 17 L-Serine + 3 L-Alanine + 21 L-Aspartate + 12 Glycine + 5 L-Asparagine + 12 L-Arginine + 3 L-Tryptophan + 13 L-Phenylalanine + 13 L-Lysine + 14 L-Tyrosine + 14 L-Threonine + 6 L-Cysteine + 20 L-Leucine + 5 L-Histidine + 6 L-Valine + 13 L-Proline + 17 L-Isoleucine  (cytoplasm)

17564. PAS_chr2-2_0257 folding into c (PAS_chr2-2_0257_folding_c)
   PAS_chr2-2_0257_peptide => PAS_chr2-2_0257_folding  (cytoplasm)

17565. PAS_chr2-2_0257 Misfolding (PAS_chr2-2_0257_misfold_c)
   PAS_chr2-2_0257_folding => PAS_chr2-2_0257_misfolding  (cytoplasm)

17566. PAS_chr2-2_0257 Misfolding (PAS_chr2-2_0257_degradation_misfolding_c)
   PAS_chr2-2_0257_misfolding => PAS_chr2-2_0257_subunit  (cytoplasm)

17567. r_PAS_chr2-2_0257_subunit_degradation
   153 H2O + 153 ATP + PAS_chr2-2_0257_subunit => 153 H+ + 153 Phosphate + 10 L-Glutamine + 5 L-Glutamate + 153 ADP + 5 L-Methionine + 7 L-Serine + 6 L-Alanine + 7 L-Aspartate + 4 Glycine + 5 L-Asparagine + 8 L-Arginine + L-Tryptophan + L-Phenylalanine + 13 L-Lysine + 2 L-Tyrosine + 11 L-Threonine + 6 L-Leucine + 2 L-Histidine + 9 L-Valine + 5 L-Proline + 12 L-Isoleucine  (cytoplasm)

17568. PAS_chr2-2_0326 folding into c (PAS_chr2-2_0326_folding_c)
   PAS_chr2-2_0326_peptide => PAS_chr2-2_0326_folding  (cytoplasm)

17569. PAS_chr2-2_0326 Misfolding (PAS_chr2-2_0326_misfold_c)
   PAS_chr2-2_0326_folding => PAS_chr2-2_0326_misfolding  (cytoplasm)

17570. PAS_chr2-2_0326 Misfolding (PAS_chr2-2_0326_degradation_misfolding_c)
   PAS_chr2-2_0326_misfolding => PAS_chr2-2_0326_subunit  (cytoplasm)

17571. r_PAS_chr2-2_0326_subunit_degradation
   140 H2O + 140 ATP + PAS_chr2-2_0326_subunit => 140 H+ + 140 Phosphate + 7 L-Glutamine + 4 L-Glutamate + 140 ADP + 5 L-Methionine + 9 L-Serine + 13 L-Alanine + 5 L-Aspartate + 5 Glycine + L-Asparagine + 6 L-Arginine + L-Tryptophan + 17 L-Lysine + 4 L-Tyrosine + 3 L-Threonine + 7 L-Leucine + 2 L-Histidine + 10 L-Valine + 4 L-Proline + 6 L-Isoleucine  (cytoplasm)

17572. PAS_chr2-2_0341 folding into c (PAS_chr2-2_0341_folding_c)
   PAS_chr2-2_0341_peptide => PAS_chr2-2_0341_folding  (cytoplasm)

17573. PAS_chr2-2_0341 Misfolding (PAS_chr2-2_0341_misfold_c)
   PAS_chr2-2_0341_folding => PAS_chr2-2_0341_misfolding  (cytoplasm)

17574. PAS_chr2-2_0341 Misfolding (PAS_chr2-2_0341_degradation_misfolding_c)
   PAS_chr2-2_0341_misfolding => PAS_chr2-2_0341_subunit  (cytoplasm)

17575. r_PAS_chr2-2_0341_subunit_degradation
   404 H2O + 404 ATP + PAS_chr2-2_0341_subunit => 404 H+ + 404 Phosphate + 18 L-Glutamine + 20 L-Glutamate + 404 ADP + 14 L-Methionine + 24 L-Serine + 15 L-Alanine + 18 L-Aspartate + 25 Glycine + 16 L-Asparagine + 15 L-Arginine + 3 L-Tryptophan + 6 L-Phenylalanine + 17 L-Lysine + 8 L-Tyrosine + 15 L-Threonine + L-Cysteine + 34 L-Leucine + 9 L-Histidine + 27 L-Valine + 9 L-Proline + 18 L-Isoleucine  (cytoplasm)

17576. PAS_chr2-2_0412 folding into c (PAS_chr2-2_0412_folding_c)
   PAS_chr2-2_0412_peptide => PAS_chr2-2_0412_folding  (cytoplasm)

17577. PAS_chr2-2_0412 Misfolding (PAS_chr2-2_0412_misfold_c)
   PAS_chr2-2_0412_folding => PAS_chr2-2_0412_misfolding  (cytoplasm)

17578. PAS_chr2-2_0412 Misfolding (PAS_chr2-2_0412_degradation_misfolding_c)
   PAS_chr2-2_0412_misfolding => PAS_chr2-2_0412_subunit  (cytoplasm)

17579. r_PAS_chr2-2_0412_subunit_degradation
   258 H2O + 258 ATP + PAS_chr2-2_0412_subunit => 258 H+ + 258 Phosphate + 10 L-Glutamine + 20 L-Glutamate + 258 ADP + 7 L-Methionine + 11 L-Serine + 16 L-Alanine + 7 L-Aspartate + 5 Glycine + 10 L-Asparagine + 22 L-Arginine + L-Tryptophan + 9 L-Phenylalanine + 26 L-Lysine + 4 L-Tyrosine + 9 L-Threonine + 4 L-Cysteine + 15 L-Leucine + 3 L-Histidine + 10 L-Valine + 4 L-Proline + 7 L-Isoleucine  (cytoplasm)

17580. PAS_chr2-2_0476 folding into c (PAS_chr2-2_0476_folding_c)
   PAS_chr2-2_0476_peptide => PAS_chr2-2_0476_folding  (cytoplasm)

17581. PAS_chr2-2_0476 Misfolding (PAS_chr2-2_0476_misfold_c)
   PAS_chr2-2_0476_folding => PAS_chr2-2_0476_misfolding  (cytoplasm)

17582. PAS_chr2-2_0476 Misfolding (PAS_chr2-2_0476_degradation_misfolding_c)
   PAS_chr2-2_0476_misfolding => PAS_chr2-2_0476_subunit  (cytoplasm)

17583. r_PAS_chr2-2_0476_subunit_degradation
   534 H2O + 534 ATP + PAS_chr2-2_0476_subunit => 534 H+ + 534 Phosphate + 7 L-Glutamine + 60 L-Glutamate + 534 ADP + 4 L-Methionine + 29 L-Serine + 18 L-Alanine + 48 L-Aspartate + 29 Glycine + 11 L-Asparagine + 7 L-Arginine + L-Tryptophan + 11 L-Phenylalanine + 52 L-Lysine + 10 L-Tyrosine + 20 L-Threonine + L-Cysteine + 27 L-Leucine + 2 L-Histidine + 25 L-Valine + 25 L-Proline + 25 L-Isoleucine  (cytoplasm)

17584. PAS_chr3_0038 folding into c (PAS_chr3_0038_folding_c)
   PAS_chr3_0038_peptide => PAS_chr3_0038_folding  (cytoplasm)

17585. PAS_chr3_0038 Misfolding (PAS_chr3_0038_misfold_c)
   PAS_chr3_0038_folding => PAS_chr3_0038_misfolding  (cytoplasm)

17586. PAS_chr3_0038 Misfolding (PAS_chr3_0038_degradation_misfolding_c)
   PAS_chr3_0038_misfolding => PAS_chr3_0038_subunit  (cytoplasm)

17587. r_PAS_chr3_0038_subunit_degradation
   390 H2O + 390 ATP + PAS_chr3_0038_subunit => 390 H+ + 390 Phosphate + 19 L-Glutamine + 36 L-Glutamate + 390 ADP + 6 L-Methionine + 20 L-Serine + 12 L-Alanine + 12 L-Aspartate + 11 Glycine + 14 L-Asparagine + 20 L-Arginine + L-Tryptophan + 10 L-Phenylalanine + 28 L-Lysine + 5 L-Tyrosine + 10 L-Threonine + L-Cysteine + 31 L-Leucine + 5 L-Histidine + 26 L-Valine + 14 L-Proline + 20 L-Isoleucine  (cytoplasm)

17588. PAS_chr3_0054 folding into c (PAS_chr3_0054_folding_c)
   PAS_chr3_0054_peptide => PAS_chr3_0054_folding  (cytoplasm)

17589. PAS_chr3_0054 Misfolding (PAS_chr3_0054_misfold_c)
   PAS_chr3_0054_folding => PAS_chr3_0054_misfolding  (cytoplasm)

17590. PAS_chr3_0054 Misfolding (PAS_chr3_0054_degradation_misfolding_c)
   PAS_chr3_0054_misfolding => PAS_chr3_0054_subunit  (cytoplasm)

17591. r_PAS_chr3_0054_subunit_degradation
   235 H2O + 235 ATP + PAS_chr3_0054_subunit => 235 H+ + 235 Phosphate + 7 L-Glutamine + 13 L-Glutamate + 235 ADP + 5 L-Methionine + 11 L-Serine + 9 L-Alanine + 7 L-Aspartate + 6 Glycine + 4 L-Asparagine + 18 L-Arginine + 2 L-Tryptophan + 8 L-Phenylalanine + 16 L-Lysine + 11 L-Tyrosine + 13 L-Threonine + 12 L-Leucine + 5 L-Histidine + 15 L-Valine + 10 L-Proline + 10 L-Isoleucine  (cytoplasm)

17592. PAS_chr3_0091 folding into c (PAS_chr3_0091_folding_c)
   PAS_chr3_0091_peptide => PAS_chr3_0091_folding  (cytoplasm)

17593. PAS_chr3_0091 Misfolding (PAS_chr3_0091_misfold_c)
   PAS_chr3_0091_folding => PAS_chr3_0091_misfolding  (cytoplasm)

17594. PAS_chr3_0091 Misfolding (PAS_chr3_0091_degradation_misfolding_c)
   PAS_chr3_0091_misfolding => PAS_chr3_0091_subunit  (cytoplasm)

17595. r_PAS_chr3_0091_subunit_degradation
   265 H2O + 265 ATP + PAS_chr3_0091_subunit => 265 H+ + 265 Phosphate + 9 L-Glutamine + 15 L-Glutamate + 265 ADP + 4 L-Methionine + 10 L-Serine + 28 L-Alanine + 5 L-Aspartate + 10 Glycine + 9 L-Asparagine + 29 L-Arginine + 2 L-Tryptophan + 3 L-Phenylalanine + 24 L-Lysine + 5 L-Tyrosine + 9 L-Threonine + 15 L-Leucine + 7 L-Histidine + 7 L-Valine + 4 L-Proline + 10 L-Isoleucine  (cytoplasm)

17596. PAS_chr3_0117 folding into c (PAS_chr3_0117_folding_c)
   PAS_chr3_0117_peptide => PAS_chr3_0117_folding  (cytoplasm)

17597. PAS_chr3_0117 Misfolding (PAS_chr3_0117_misfold_c)
   PAS_chr3_0117_folding => PAS_chr3_0117_misfolding  (cytoplasm)

17598. PAS_chr3_0117 Misfolding (PAS_chr3_0117_degradation_misfolding_c)
   PAS_chr3_0117_misfolding => PAS_chr3_0117_subunit  (cytoplasm)

17599. r_PAS_chr3_0117_subunit_degradation
   1664 H2O + 1664 ATP + PAS_chr3_0117_subunit => 1664 H+ + 1664 Phosphate + 58 L-Glutamine + 103 L-Glutamate + 1664 ADP + 8 L-Methionine + 115 L-Serine + 58 L-Alanine + 93 L-Aspartate + 36 Glycine + 65 L-Asparagine + 60 L-Arginine + 7 L-Tryptophan + 73 L-Phenylalanine + 77 L-Lysine + 52 L-Tyrosine + 75 L-Threonine + 15 L-Cysteine + 140 L-Leucine + 22 L-Histidine + 69 L-Valine + 65 L-Proline + 90 L-Isoleucine  (cytoplasm)

17600. PAS_chr3_0194 folding into c (PAS_chr3_0194_folding_c)
   PAS_chr3_0194_peptide => PAS_chr3_0194_folding  (cytoplasm)

17601. PAS_chr3_0194 Misfolding (PAS_chr3_0194_misfold_c)
   PAS_chr3_0194_folding => PAS_chr3_0194_misfolding  (cytoplasm)

17602. PAS_chr3_0194 Misfolding (PAS_chr3_0194_degradation_misfolding_c)
   PAS_chr3_0194_misfolding => PAS_chr3_0194_subunit  (cytoplasm)

17603. r_PAS_chr3_0194_subunit_degradation
   137 H2O + 137 ATP + PAS_chr3_0194_subunit => 137 H+ + 137 Phosphate + 11 L-Glutamine + 2 L-Glutamate + 137 ADP + 2 L-Methionine + 2 L-Serine + 8 L-Alanine + 2 L-Aspartate + 9 Glycine + L-Asparagine + 7 L-Arginine + 5 L-Phenylalanine + 22 L-Lysine + 3 L-Tyrosine + 8 L-Threonine + 5 L-Cysteine + 7 L-Leucine + 4 L-Histidine + 7 L-Valine + L-Proline + L-Isoleucine  (cytoplasm)

17604. PAS_chr3_0202 folding into c (PAS_chr3_0202_folding_c)
   PAS_chr3_0202_peptide => PAS_chr3_0202_folding  (cytoplasm)

17605. PAS_chr3_0202 Misfolding (PAS_chr3_0202_misfold_c)
   PAS_chr3_0202_folding => PAS_chr3_0202_misfolding  (cytoplasm)

17606. PAS_chr3_0202 Misfolding (PAS_chr3_0202_degradation_misfolding_c)
   PAS_chr3_0202_misfolding => PAS_chr3_0202_subunit  (cytoplasm)

17607. r_PAS_chr3_0202_subunit_degradation
   633 H2O + 633 ATP + PAS_chr3_0202_subunit => 633 H+ + 633 Phosphate + 24 L-Glutamine + 30 L-Glutamate + 633 ADP + 15 L-Methionine + 31 L-Serine + 30 L-Alanine + 26 L-Aspartate + 30 Glycine + 28 L-Asparagine + 19 L-Arginine + 8 L-Tryptophan + 23 L-Phenylalanine + 44 L-Lysine + 16 L-Tyrosine + 24 L-Threonine + 5 L-Cysteine + 49 L-Leucine + 10 L-Histidine + 23 L-Valine + 27 L-Proline + 26 L-Isoleucine  (cytoplasm)

17608. PAS_chr3_0223 folding into c (PAS_chr3_0223_folding_c)
   PAS_chr3_0223_peptide => PAS_chr3_0223_folding  (cytoplasm)

17609. PAS_chr3_0223 Misfolding (PAS_chr3_0223_misfold_c)
   PAS_chr3_0223_folding => PAS_chr3_0223_misfolding  (cytoplasm)

17610. PAS_chr3_0223 Misfolding (PAS_chr3_0223_degradation_misfolding_c)
   PAS_chr3_0223_misfolding => PAS_chr3_0223_subunit  (cytoplasm)

17611. r_PAS_chr3_0223_subunit_degradation
   611 H2O + 611 ATP + PAS_chr3_0223_subunit => 611 H+ + 611 Phosphate + 14 L-Glutamine + 34 L-Glutamate + 611 ADP + 7 L-Methionine + 37 L-Serine + 32 L-Alanine + 30 L-Aspartate + 13 Glycine + 24 L-Asparagine + 30 L-Arginine + L-Tryptophan + 16 L-Phenylalanine + 29 L-Lysine + 22 L-Tyrosine + 27 L-Threonine + 2 L-Cysteine + 63 L-Leucine + 12 L-Histidine + 27 L-Valine + 15 L-Proline + 36 L-Isoleucine  (cytoplasm)

17612. PAS_chr3_0290_Post_translation_PSTA_sec_RAC_complex
   PAS_chr3_0290_peptide => PAS_chr3_0290_translocate_1  (cytoplasm)

17613. PAS_chr3_0290_Post_translation_PSTA_sec_Ssa1_Ydj1_Snl1_complex
   H2O + ATP + PAS_chr3_0290_translocate_1 => H+ + Phosphate + ADP + PAS_chr3_0290_translocate_2  (cytoplasm)

17614. PAS_chr3_0290_Post_translation_PSTA_sec_SEC61SEC63C_complex
   PAS_chr3_0290_translocate_2 => PAS_chr3_0290_translocate_3  (cytoplasm)

17615. PAS_chr3_0290_OG_EROG_Pmt2p_Pmt5p_Pmt1p_Pmt6p_Pmt4p_complex ER O-glycosylation (PAS_chr3_0290_OG_EROG_sec_Pmt2p_Pmt5p_Pmt1p_Pmt6p_Pmt4p_complex)
   3 Dolichyl phosphate D-mannose + PAS_chr3_0290 => 3 Dolichyl phosphate + PAS_chr3_0290_OG_M1  (endoplasmic reticulum)

17616. PAS_chr3_0290_OG_M1_ERNG_NG_OSTC_complex ER N-glycosylation (PAS_chr3_0290_ERNG_NG_sec_OSTC_complex)
   (Glc)3(GlcNAc)2(Man)9(PP-Dol)1 + PAS_chr3_0290_OG_M1 => Dolichyl phosphate + PAS_chr3_0290_OG_M1_G3M9  (endoplasmic reticulum)

17617. PAS_chr3_0290_OG_M1_ERNG_FLI_NG_Cwh41p_complex ER Glycan trimming I (PAS_chr3_0290_ERNG_FLI_NG_sec_Cwh41p_complex)
   H2O + PAS_chr3_0290_OG_M1_G3M9 => D-Glucose + PAS_chr3_0290_OG_M1_G2M9  (endoplasmic reticulum)

17618. PAS_chr3_0290_OG_M1_ERNG_FLII_NG_Rot2p_complex ER Glycan trimming II (PAS_chr3_0290_ERNG_FLII_NG_sec_Rot2p_complex)
   H2O + PAS_chr3_0290_OG_M1_G2M9 => D-Glucose + PAS_chr3_0290_OG_M1_G1M9  (endoplasmic reticulum)

17619. PAS_chr3_0290_OG_M1_ERNG_FLIII_NG_Rot2p_complex ER Glycan trimming III (PAS_chr3_0290_ERNG_FLIII_NG_sec_Rot2p_complex)
   H2O + PAS_chr3_0290_OG_M1_G1M9 => D-Glucose + PAS_chr3_0290_OG_M1_M9  (endoplasmic reticulum)

17620. PAS_chr3_0290_OG_M1_ERNG_FLIV_NG_Mns1p_complex ER demanosylation I (PAS_chr3_0290_ERNG_FLIV_NG_sec_Mns1p_complex)
   H2O + PAS_chr3_0290_OG_M1_M9 => D-Mannose + PAS_chr3_0290_OG_M1_M8  (endoplasmic reticulum)

17621. PAS_chr3_0290_OG_M1_M8_COPII_TransM_ERGL1B_sec_Sec12p_Sar1p_Sec23p_Sec24p_Bet1p_Bos1p_complex Pre budding complex forming for soluble proteins (PAS_chr3_0290_COPII_TransM_ERGL1B_sec_Sec12p_Sar1p_Sec23p_Sec24p_Bet1p_Bos1p_complex)
   H2O + GTP + PAS_chr3_0290_OG_M1_M8 => Phosphate + H+ + GDP + PAS_chr3_0290_OG_M1_M8_COP_coated  (endoplasmic reticulum)

17622. PAS_chr3_0290_OG_M1_M8_COPII_TransM_ERGL1B_sec_Sec12p_Sar1p_Shl23p_Lst1p_Bet1p_Bos1p_complex Pre budding complex forming for soluble proteins (PAS_chr3_0290_COPII_TransM_ERGL1B_sec_Sec12p_Sar1p_Shl23p_Lst1p_Bet1p_Bos1p_complex)
   H2O + GTP + PAS_chr3_0290_OG_M1_M8 => Phosphate + H+ + GDP + PAS_chr3_0290_OG_M1_M8_COP_coated  (endoplasmic reticulum)

17623. PAS chr3 0290 OG M1 M9 ERAD misfold sec Kar2p complex (PAS_chr3_0290_misfold_ERAD_sec_Kar2p_complex)
   7 ATP + 7 H2O + PAS_chr3_0290_OG_M1_M9 => 7 ADP + 7 Phosphate + 7 H+ + PAS_chr3_0290_OG_M1_M9_misf  (endoplasmic reticulum)

17624. PAS chr3 0290 OG M1 M9 ERAD2B (PAS_chr3_0290_ERAD2B)
   PAS_chr3_0290_OG_M1_M9_misf => PAS_chr3_0290_OG_M1_M9_misf_G1  (endoplasmic reticulum)

17625. PAS_chr3_0290_OG_M1_M9_ER demanosylation_s_ERAD3A_sec_Mns1p_complex (PAS_chr3_0290_ERAD3A_sec_Mns1p_complex)
   H2O + PAS_chr3_0290_OG_M1_M9_misf_G1 => D-Mannose + PAS_chr3_0290_OG_M1_M9_misf_G2  (endoplasmic reticulum)

17626. PAS_chr3_0290_OG_M1_M9_ERNG_FL_NG_Htm1p_Pdi1P complex ER demanosylation (PAS_chr3_0290_ERAD4A_sec_Mnl1p_Pdi1p_complex)
   H2O + PAS_chr3_0290_OG_M1_M9_misf_G2 => D-Mannose + PAS_chr3_0290_OG_M1_M9_misf_G3  (endoplasmic reticulum)

17627. PAS chr3 0290 OG M1 M9 GPImisfoldII (PAS_chr3_0290_ERAD5B)
   PAS_chr3_0290_OG_M1_M9_misf_G3 => PAS_chr3_0290_OG_M1_M9_misf_G4  (endoplasmic reticulum)

17628. PAS_chr3_0290_OG_M1_M9_Survaliancecplx formation of misfoled protein_Yos9p_Hrd3p_Hrd1p_Usa1p_Der1p (PAS_chr3_0290_ERADL_sec_Ubc6p_Ubc7p_Yos9p_Hrd1p_Hrd3p_Der1p_Usa1p_complex)
   PAS_chr3_0290_OG_M1_M9_misf_G4 => PAS_chr3_0290_OG_M1_M9_misf_G5  (endoplasmic reticulum)

17629. PAS chr3 0290 OG M1 M9 cycle accumulation (PAS_chr3_0290_cycle_accumulation)
   PAS_chr3_0290_OG_M1_M9_misf => PAS_chr3_0290_OG_M1_M9_misf2  (endoplasmic reticulum)

17630. PAS chr3 0290 OG M1 M9 cycle accumulation sec acc kar2p complex (PAS_chr3_0290_cycle_accumulation_sec_acc_Kar2p_complex)
   70 ATP + 70 H2O + PAS_chr3_0290_OG_M1_M9_misf2 => 70 ADP + 70 Phosphate + 70 H+ + PAS_chr3_0290_OG_M1_M9_misfolding_acc  (endoplasmic reticulum)

17631. PAS_chr3_0335 folding into c (PAS_chr3_0335_folding_c)
   PAS_chr3_0335_peptide => PAS_chr3_0335_folding  (cytoplasm)

17632. PAS_chr3_0335 Misfolding (PAS_chr3_0335_misfold_c)
   PAS_chr3_0335_folding => PAS_chr3_0335_misfolding  (cytoplasm)

17633. PAS_chr3_0335 Misfolding (PAS_chr3_0335_degradation_misfolding_c)
   PAS_chr3_0335_misfolding => PAS_chr3_0335_subunit  (cytoplasm)

17634. r_PAS_chr3_0335_subunit_degradation
   119 H2O + 119 ATP + PAS_chr3_0335_subunit => 119 H+ + 119 Phosphate + 4 L-Glutamine + 3 L-Glutamate + 119 ADP + 3 L-Methionine + 6 L-Serine + 13 L-Alanine + L-Aspartate + 8 Glycine + 8 L-Arginine + L-Tryptophan + L-Phenylalanine + 14 L-Lysine + 4 L-Tyrosine + 9 L-Threonine + 5 L-Cysteine + 3 L-Leucine + L-Histidine + 6 L-Valine + 3 L-Isoleucine  (cytoplasm)

17635. PAS_chr3_0432 folding into c (PAS_chr3_0432_folding_c)
   PAS_chr3_0432_peptide => PAS_chr3_0432_folding  (cytoplasm)

17636. PAS_chr3_0432 Misfolding (PAS_chr3_0432_misfold_c)
   PAS_chr3_0432_folding => PAS_chr3_0432_misfolding  (cytoplasm)

17637. PAS_chr3_0432 Misfolding (PAS_chr3_0432_degradation_misfolding_c)
   PAS_chr3_0432_misfolding => PAS_chr3_0432_subunit  (cytoplasm)

17638. r_PAS_chr3_0432_subunit_degradation
   1886 H2O + 1886 ATP + PAS_chr3_0432_subunit => 1886 H+ + 1886 Phosphate + 73 L-Glutamine + 113 L-Glutamate + 1886 ADP + 22 L-Methionine + 105 L-Serine + 73 L-Alanine + 77 L-Aspartate + 83 Glycine + 74 L-Asparagine + 70 L-Arginine + 13 L-Tryptophan + 73 L-Phenylalanine + 110 L-Lysine + 52 L-Tyrosine + 78 L-Threonine + 7 L-Cysteine + 127 L-Leucine + 31 L-Histidine + 103 L-Valine + 74 L-Proline + 94 L-Isoleucine  (cytoplasm)

17639. PAS_chr3_0450 folding into c (PAS_chr3_0450_folding_c)
   PAS_chr3_0450_peptide => PAS_chr3_0450_folding  (cytoplasm)

17640. PAS_chr3_0450 Misfolding (PAS_chr3_0450_misfold_c)
   PAS_chr3_0450_folding => PAS_chr3_0450_misfolding  (cytoplasm)

17641. PAS_chr3_0450 Misfolding (PAS_chr3_0450_degradation_misfolding_c)
   PAS_chr3_0450_misfolding => PAS_chr3_0450_subunit  (cytoplasm)

17642. r_PAS_chr3_0450_subunit_degradation
   328 H2O + 328 ATP + PAS_chr3_0450_subunit => 328 H+ + 328 Phosphate + 12 L-Glutamine + 20 L-Glutamate + 328 ADP + 3 L-Methionine + 16 L-Serine + 25 L-Alanine + 14 L-Aspartate + 16 Glycine + 11 L-Asparagine + 13 L-Arginine + L-Tryptophan + 6 L-Phenylalanine + 20 L-Lysine + 8 L-Tyrosine + 14 L-Threonine + L-Cysteine + 22 L-Leucine + 3 L-Histidine + 24 L-Valine + 8 L-Proline + 17 L-Isoleucine  (cytoplasm)

17643. PAS_chr3_0457 folding into c (PAS_chr3_0457_folding_c)
   PAS_chr3_0457_peptide => PAS_chr3_0457_folding  (cytoplasm)

17644. PAS_chr3_0457 Misfolding (PAS_chr3_0457_misfold_c)
   PAS_chr3_0457_folding => PAS_chr3_0457_misfolding  (cytoplasm)

17645. PAS_chr3_0457 Misfolding (PAS_chr3_0457_degradation_misfolding_c)
   PAS_chr3_0457_misfolding => PAS_chr3_0457_subunit  (cytoplasm)

17646. r_PAS_chr3_0457_subunit_degradation
   521 H2O + 521 ATP + PAS_chr3_0457_subunit => 521 H+ + 521 Phosphate + 14 L-Glutamine + 29 L-Glutamate + 521 ADP + 5 L-Methionine + 25 L-Serine + 29 L-Alanine + 31 L-Aspartate + 22 Glycine + 22 L-Asparagine + 10 L-Arginine + 3 L-Tryptophan + 14 L-Phenylalanine + 38 L-Lysine + 22 L-Tyrosine + 18 L-Threonine + 4 L-Cysteine + 53 L-Leucine + 7 L-Histidine + 18 L-Valine + 11 L-Proline + 27 L-Isoleucine  (cytoplasm)

17647. PAS_chr3_0549 folding into c (PAS_chr3_0549_folding_c)
   PAS_chr3_0549_peptide => PAS_chr3_0549_folding  (cytoplasm)

17648. PAS_chr3_0549 Misfolding (PAS_chr3_0549_misfold_c)
   PAS_chr3_0549_folding => PAS_chr3_0549_misfolding  (cytoplasm)

17649. PAS_chr3_0549 Misfolding (PAS_chr3_0549_degradation_misfolding_c)
   PAS_chr3_0549_misfolding => PAS_chr3_0549_subunit  (cytoplasm)

17650. r_PAS_chr3_0549_subunit_degradation
   430 H2O + 430 ATP + PAS_chr3_0549_subunit => 430 H+ + 430 Phosphate + 7 L-Glutamine + 24 L-Glutamate + 430 ADP + 10 L-Methionine + 19 L-Serine + 15 L-Alanine + 25 L-Aspartate + 13 Glycine + 12 L-Asparagine + 19 L-Arginine + 4 L-Tryptophan + 16 L-Phenylalanine + 29 L-Lysine + 23 L-Tyrosine + 13 L-Threonine + 2 L-Cysteine + 34 L-Leucine + 10 L-Histidine + 25 L-Valine + 15 L-Proline + 17 L-Isoleucine  (cytoplasm)

17651. PAS_chr3_0596 folding into c (PAS_chr3_0596_folding_c)
   PAS_chr3_0596_peptide => PAS_chr3_0596_folding  (cytoplasm)

17652. PAS_chr3_0596 Misfolding (PAS_chr3_0596_misfold_c)
   PAS_chr3_0596_folding => PAS_chr3_0596_misfolding  (cytoplasm)

17653. PAS_chr3_0596 Misfolding (PAS_chr3_0596_degradation_misfolding_c)
   PAS_chr3_0596_misfolding => PAS_chr3_0596_subunit  (cytoplasm)

17654. r_PAS_chr3_0596_subunit_degradation
   113 H2O + 113 ATP + PAS_chr3_0596_subunit => 113 H+ + 113 Phosphate + 3 L-Glutamine + 6 L-Glutamate + 113 ADP + 2 L-Methionine + 7 L-Serine + 9 L-Alanine + 6 L-Aspartate + 6 Glycine + 8 L-Asparagine + 8 L-Arginine + L-Tryptophan + L-Phenylalanine + 4 L-Lysine + 3 L-Tyrosine + 3 L-Threonine + L-Cysteine + 7 L-Leucine + L-Histidine + 6 L-Valine + L-Proline + 5 L-Isoleucine  (cytoplasm)

17655. PAS_chr3_0672 folding into c (PAS_chr3_0672_folding_c)
   PAS_chr3_0672_peptide => PAS_chr3_0672_folding  (cytoplasm)

17656. PAS_chr3_0672 Misfolding (PAS_chr3_0672_misfold_c)
   PAS_chr3_0672_folding => PAS_chr3_0672_misfolding  (cytoplasm)

17657. PAS_chr3_0672 Misfolding (PAS_chr3_0672_degradation_misfolding_c)
   PAS_chr3_0672_misfolding => PAS_chr3_0672_subunit  (cytoplasm)

17658. r_PAS_chr3_0672_subunit_degradation
   1077 H2O + 1077 ATP + PAS_chr3_0672_subunit => 1077 H+ + 1077 Phosphate + 32 L-Glutamine + 64 L-Glutamate + 1077 ADP + 20 L-Methionine + 60 L-Serine + 46 L-Alanine + 50 L-Aspartate + 40 Glycine + 40 L-Asparagine + 45 L-Arginine + 5 L-Tryptophan + 27 L-Phenylalanine + 68 L-Lysine + 20 L-Tyrosine + 45 L-Threonine + 7 L-Cysteine + 90 L-Leucine + 11 L-Histidine + 61 L-Valine + 41 L-Proline + 58 L-Isoleucine  (cytoplasm)

17659. PAS_chr3_0699 folding into c (PAS_chr3_0699_folding_c)
   PAS_chr3_0699_peptide => PAS_chr3_0699_folding  (cytoplasm)

17660. PAS_chr3_0699 Misfolding (PAS_chr3_0699_misfold_c)
   PAS_chr3_0699_folding => PAS_chr3_0699_misfolding  (cytoplasm)

17661. PAS_chr3_0699 Misfolding (PAS_chr3_0699_degradation_misfolding_c)
   PAS_chr3_0699_misfolding => PAS_chr3_0699_subunit  (cytoplasm)

17662. r_PAS_chr3_0699_subunit_degradation
   334 H2O + 334 ATP + PAS_chr3_0699_subunit => 334 H+ + 334 Phosphate + 11 L-Glutamine + 23 L-Glutamate + 334 ADP + 3 L-Methionine + 17 L-Serine + 20 L-Alanine + 21 L-Aspartate + 24 Glycine + 11 L-Asparagine + 13 L-Arginine + 2 L-Tryptophan + 8 L-Phenylalanine + 15 L-Lysine + 11 L-Tyrosine + 7 L-Threonine + 3 L-Cysteine + 14 L-Leucine + 5 L-Histidine + 21 L-Valine + 8 L-Proline + 21 L-Isoleucine  (cytoplasm)

17663. PAS_chr3_0710 folding into c (PAS_chr3_0710_folding_c)
   PAS_chr3_0710_peptide => PAS_chr3_0710_folding  (cytoplasm)

17664. PAS_chr3_0710 Misfolding (PAS_chr3_0710_misfold_c)
   PAS_chr3_0710_folding => PAS_chr3_0710_misfolding  (cytoplasm)

17665. PAS_chr3_0710 Misfolding (PAS_chr3_0710_degradation_misfolding_c)
   PAS_chr3_0710_misfolding => PAS_chr3_0710_subunit  (cytoplasm)

17666. r_PAS_chr3_0710_subunit_degradation
   191 H2O + 191 ATP + PAS_chr3_0710_subunit => 191 H+ + 191 Phosphate + 3 L-Glutamine + 4 L-Glutamate + 191 ADP + 3 L-Methionine + 13 L-Serine + 11 L-Alanine + 12 L-Aspartate + 7 Glycine + 5 L-Asparagine + 3 L-Arginine + 3 L-Tryptophan + 5 L-Phenylalanine + 12 L-Lysine + 7 L-Tyrosine + 8 L-Threonine + 3 L-Cysteine + 12 L-Leucine + 4 L-Histidine + 5 L-Valine + 15 L-Proline + 13 L-Isoleucine  (cytoplasm)

17667. PAS_chr3_0748 folding into c (PAS_chr3_0748_folding_c)
   PAS_chr3_0748_peptide => PAS_chr3_0748_folding  (cytoplasm)

17668. PAS_chr3_0748 Misfolding (PAS_chr3_0748_misfold_c)
   PAS_chr3_0748_folding => PAS_chr3_0748_misfolding  (cytoplasm)

17669. PAS_chr3_0748 Misfolding (PAS_chr3_0748_degradation_misfolding_c)
   PAS_chr3_0748_misfolding => PAS_chr3_0748_subunit  (cytoplasm)

17670. r_PAS_chr3_0748_subunit_degradation
   280 H2O + 280 ATP + PAS_chr3_0748_subunit => 280 H+ + 280 Phosphate + 6 L-Glutamine + 10 L-Glutamate + 280 ADP + 5 L-Methionine + 15 L-Serine + 21 L-Alanine + 12 L-Aspartate + 22 Glycine + 11 L-Asparagine + 6 L-Arginine + 2 L-Tryptophan + 6 L-Phenylalanine + 14 L-Lysine + 11 L-Tyrosine + 16 L-Threonine + 5 L-Cysteine + 12 L-Leucine + 5 L-Histidine + 16 L-Valine + 4 L-Proline + 18 L-Isoleucine  (cytoplasm)

17671. PAS_chr3_0762 folding into c (PAS_chr3_0762_folding_c)
   PAS_chr3_0762_peptide => PAS_chr3_0762_folding  (cytoplasm)

17672. PAS_chr3_0762 Misfolding (PAS_chr3_0762_misfold_c)
   PAS_chr3_0762_folding => PAS_chr3_0762_misfolding  (cytoplasm)

17673. PAS_chr3_0762 Misfolding (PAS_chr3_0762_degradation_misfolding_c)
   PAS_chr3_0762_misfolding => PAS_chr3_0762_subunit  (cytoplasm)

17674. r_PAS_chr3_0762_subunit_degradation
   287 H2O + 287 ATP + PAS_chr3_0762_subunit => 287 H+ + 287 Phosphate + 10 L-Glutamine + 17 L-Glutamate + 287 ADP + 4 L-Methionine + 15 L-Serine + 24 L-Alanine + 10 L-Aspartate + 9 Glycine + 11 L-Asparagine + 17 L-Arginine + L-Tryptophan + 5 L-Phenylalanine + 16 L-Lysine + 5 L-Tyrosine + 11 L-Threonine + 2 L-Cysteine + 17 L-Leucine + 3 L-Histidine + 21 L-Valine + 6 L-Proline + 18 L-Isoleucine  (cytoplasm)

17675. PAS_chr3_0776 folding into c (PAS_chr3_0776_folding_c)
   PAS_chr3_0776_peptide => PAS_chr3_0776_folding  (cytoplasm)

17676. PAS_chr3_0776 Misfolding (PAS_chr3_0776_misfold_c)
   PAS_chr3_0776_folding => PAS_chr3_0776_misfolding  (cytoplasm)

17677. PAS_chr3_0776 Misfolding (PAS_chr3_0776_degradation_misfolding_c)
   PAS_chr3_0776_misfolding => PAS_chr3_0776_subunit  (cytoplasm)

17678. r_PAS_chr3_0776_subunit_degradation
   2741 H2O + 2741 ATP + PAS_chr3_0776_subunit => 2741 H+ + 2741 Phosphate + 74 L-Glutamine + 137 L-Glutamate + 2741 ADP + 33 L-Methionine + 205 L-Serine + 88 L-Alanine + 123 L-Aspartate + 72 Glycine + 125 L-Asparagine + 61 L-Arginine + 20 L-Tryptophan + 114 L-Phenylalanine + 155 L-Lysine + 89 L-Tyrosine + 106 L-Threonine + 25 L-Cysteine + 263 L-Leucine + 53 L-Histidine + 114 L-Valine + 85 L-Proline + 168 L-Isoleucine  (cytoplasm)

17679. PAS_chr3_0898 folding into c (PAS_chr3_0898_folding_c)
   PAS_chr3_0898_peptide => PAS_chr3_0898_folding  (cytoplasm)

17680. PAS_chr3_0898 Misfolding (PAS_chr3_0898_misfold_c)
   PAS_chr3_0898_folding => PAS_chr3_0898_misfolding  (cytoplasm)

17681. PAS_chr3_0898 Misfolding (PAS_chr3_0898_degradation_misfolding_c)
   PAS_chr3_0898_misfolding => PAS_chr3_0898_subunit  (cytoplasm)

17682. r_PAS_chr3_0898_subunit_degradation
   1189 H2O + 1189 ATP + PAS_chr3_0898_subunit => 1189 H+ + 1189 Phosphate + 35 L-Glutamine + 87 L-Glutamate + 1189 ADP + 22 L-Methionine + 84 L-Serine + 54 L-Alanine + 58 L-Aspartate + 48 Glycine + 40 L-Asparagine + 26 L-Arginine + 7 L-Tryptophan + 25 L-Phenylalanine + 59 L-Lysine + 29 L-Tyrosine + 51 L-Threonine + 7 L-Cysteine + 127 L-Leucine + 16 L-Histidine + 59 L-Valine + 28 L-Proline + 54 L-Isoleucine  (cytoplasm)

17683. PAS_chr3_1057 folding into c (PAS_chr3_1057_folding_c)
   PAS_chr3_1057_peptide => PAS_chr3_1057_folding  (cytoplasm)

17684. PAS_chr3_1057 Misfolding (PAS_chr3_1057_misfold_c)
   PAS_chr3_1057_folding => PAS_chr3_1057_misfolding  (cytoplasm)

17685. PAS_chr3_1057 Misfolding (PAS_chr3_1057_degradation_misfolding_c)
   PAS_chr3_1057_misfolding => PAS_chr3_1057_subunit  (cytoplasm)

17686. r_PAS_chr3_1057_subunit_degradation
   171 H2O + 171 ATP + PAS_chr3_1057_subunit => 171 H+ + 171 Phosphate + 5 L-Glutamine + 6 L-Glutamate + 171 ADP + 3 L-Methionine + 9 L-Serine + 10 L-Alanine + 4 L-Aspartate + 8 Glycine + 6 L-Asparagine + 14 L-Arginine + L-Tryptophan + 3 L-Phenylalanine + 16 L-Lysine + 5 L-Tyrosine + 6 L-Threonine + L-Cysteine + 9 L-Leucine + 7 L-Histidine + 9 L-Valine + 4 L-Proline + 7 L-Isoleucine  (cytoplasm)

17687. PAS_chr3_1069 folding into c (PAS_chr3_1069_folding_c)
   PAS_chr3_1069_peptide => PAS_chr3_1069_folding  (cytoplasm)

17688. PAS_chr3_1069 Misfolding (PAS_chr3_1069_misfold_c)
   PAS_chr3_1069_folding => PAS_chr3_1069_misfolding  (cytoplasm)

17689. PAS_chr3_1069 Misfolding (PAS_chr3_1069_degradation_misfolding_c)
   PAS_chr3_1069_misfolding => PAS_chr3_1069_subunit  (cytoplasm)

17690. r_PAS_chr3_1069_subunit_degradation
   565 H2O + 565 ATP + PAS_chr3_1069_subunit => 565 H+ + 565 Phosphate + 22 L-Glutamine + 36 L-Glutamate + 565 ADP + 10 L-Methionine + 47 L-Serine + 27 L-Alanine + 26 L-Aspartate + 10 Glycine + 21 L-Asparagine + 16 L-Arginine + 2 L-Tryptophan + 16 L-Phenylalanine + 40 L-Lysine + 17 L-Tyrosine + 13 L-Threonine + 4 L-Cysteine + 63 L-Leucine + 6 L-Histidine + 21 L-Valine + 7 L-Proline + 32 L-Isoleucine  (cytoplasm)

17691. PAS_chr3_1083 folding into c (PAS_chr3_1083_folding_c)
   PAS_chr3_1083_peptide => PAS_chr3_1083_folding  (cytoplasm)

17692. PAS_chr3_1083 Misfolding (PAS_chr3_1083_misfold_c)
   PAS_chr3_1083_folding => PAS_chr3_1083_misfolding  (cytoplasm)

17693. PAS_chr3_1083 Misfolding (PAS_chr3_1083_degradation_misfolding_c)
   PAS_chr3_1083_misfolding => PAS_chr3_1083_subunit  (cytoplasm)

17694. r_PAS_chr3_1083_subunit_degradation
   347 H2O + 347 ATP + PAS_chr3_1083_subunit => 347 H+ + 347 Phosphate + 10 L-Glutamine + 22 L-Glutamate + 347 ADP + 8 L-Methionine + 20 L-Serine + 17 L-Alanine + 22 L-Aspartate + 20 Glycine + 14 L-Asparagine + 13 L-Arginine + 13 L-Phenylalanine + 16 L-Lysine + 3 L-Tyrosine + 14 L-Threonine + 26 L-Leucine + 10 L-Histidine + 13 L-Valine + 10 L-Proline + 17 L-Isoleucine  (cytoplasm)

17695. PAS_chr3_1176 folding into c (PAS_chr3_1176_folding_c)
   PAS_chr3_1176_peptide => PAS_chr3_1176_folding  (cytoplasm)

17696. PAS_chr3_1176 Misfolding (PAS_chr3_1176_misfold_c)
   PAS_chr3_1176_folding => PAS_chr3_1176_misfolding  (cytoplasm)

17697. PAS_chr3_1176 Misfolding (PAS_chr3_1176_degradation_misfolding_c)
   PAS_chr3_1176_misfolding => PAS_chr3_1176_subunit  (cytoplasm)

17698. r_PAS_chr3_1176_subunit_degradation
   549 H2O + 549 ATP + PAS_chr3_1176_subunit => 549 H+ + 549 Phosphate + 24 L-Glutamine + 50 L-Glutamate + 549 ADP + 8 L-Methionine + 32 L-Serine + 27 L-Alanine + 56 L-Aspartate + 22 Glycine + 11 L-Asparagine + 20 L-Arginine + 3 L-Tryptophan + 18 L-Phenylalanine + 49 L-Lysine + 15 L-Tyrosine + 7 L-Threonine + 34 L-Leucine + 2 L-Histidine + 12 L-Valine + 16 L-Proline + 18 L-Isoleucine  (cytoplasm)

17699. PAS_chr3_1200 folding into c (PAS_chr3_1200_folding_c)
   PAS_chr3_1200_peptide => PAS_chr3_1200_folding  (cytoplasm)

17700. PAS_chr3_1200 Misfolding (PAS_chr3_1200_misfold_c)
   PAS_chr3_1200_folding => PAS_chr3_1200_misfolding  (cytoplasm)

17701. PAS_chr3_1200 Misfolding (PAS_chr3_1200_degradation_misfolding_c)
   PAS_chr3_1200_misfolding => PAS_chr3_1200_subunit  (cytoplasm)

17702. r_PAS_chr3_1200_subunit_degradation
   187 H2O + 187 ATP + PAS_chr3_1200_subunit => 187 H+ + 187 Phosphate + 5 L-Glutamine + 17 L-Glutamate + 187 ADP + 2 L-Methionine + 14 L-Serine + 14 L-Alanine + 10 L-Aspartate + 8 Glycine + 3 L-Asparagine + 6 L-Arginine + 2 L-Tryptophan + L-Phenylalanine + 9 L-Lysine + L-Tyrosine + 3 L-Threonine + 5 L-Cysteine + 15 L-Leucine + 2 L-Histidine + 18 L-Valine + 2 L-Proline + 8 L-Isoleucine  (cytoplasm)

17703. PAS_chr4_0041 folding into c (PAS_chr4_0041_folding_c)
   PAS_chr4_0041_peptide => PAS_chr4_0041_folding  (cytoplasm)

17704. PAS_chr4_0041 Misfolding (PAS_chr4_0041_misfold_c)
   PAS_chr4_0041_folding => PAS_chr4_0041_misfolding  (cytoplasm)

17705. PAS_chr4_0041 Misfolding (PAS_chr4_0041_degradation_misfolding_c)
   PAS_chr4_0041_misfolding => PAS_chr4_0041_subunit  (cytoplasm)

17706. r_PAS_chr4_0041_subunit_degradation
   167 H2O + 167 ATP + PAS_chr4_0041_subunit => 167 H+ + 167 Phosphate + 5 L-Glutamine + 12 L-Glutamate + 167 ADP + 2 L-Methionine + 8 L-Serine + 5 L-Alanine + 8 L-Aspartate + 7 Glycine + 6 L-Asparagine + 5 L-Arginine + L-Tryptophan + 7 L-Phenylalanine + 13 L-Lysine + 9 L-Tyrosine + 10 L-Threonine + 8 L-Leucine + 2 L-Histidine + 6 L-Valine + 4 L-Proline + 12 L-Isoleucine  (cytoplasm)

17707. PAS_chr4_0066 folding into c (PAS_chr4_0066_folding_c)
   PAS_chr4_0066_peptide => PAS_chr4_0066_folding  (cytoplasm)

17708. PAS_chr4_0066 Misfolding (PAS_chr4_0066_misfold_c)
   PAS_chr4_0066_folding => PAS_chr4_0066_misfolding  (cytoplasm)

17709. PAS_chr4_0066 Misfolding (PAS_chr4_0066_degradation_misfolding_c)
   PAS_chr4_0066_misfolding => PAS_chr4_0066_subunit  (cytoplasm)

17710. r_PAS_chr4_0066_subunit_degradation
   325 H2O + 325 ATP + PAS_chr4_0066_subunit => 325 H+ + 325 Phosphate + 9 L-Glutamine + 18 L-Glutamate + 325 ADP + 9 L-Methionine + 20 L-Serine + 27 L-Alanine + 15 L-Aspartate + 15 Glycine + 7 L-Asparagine + 13 L-Arginine + L-Tryptophan + 11 L-Phenylalanine + 18 L-Lysine + 12 L-Tyrosine + 12 L-Threonine + L-Cysteine + 19 L-Leucine + 2 L-Histidine + 15 L-Valine + 9 L-Proline + 18 L-Isoleucine  (cytoplasm)

17711. PAS_chr4_0082 folding into c (PAS_chr4_0082_folding_c)
   PAS_chr4_0082_peptide => PAS_chr4_0082_folding  (cytoplasm)

17712. PAS_chr4_0082 Misfolding (PAS_chr4_0082_misfold_c)
   PAS_chr4_0082_folding => PAS_chr4_0082_misfolding  (cytoplasm)

17713. PAS_chr4_0082 Misfolding (PAS_chr4_0082_degradation_misfolding_c)
   PAS_chr4_0082_misfolding => PAS_chr4_0082_subunit  (cytoplasm)

17714. r_PAS_chr4_0082_subunit_degradation
   553 H2O + 553 ATP + PAS_chr4_0082_subunit => 553 H+ + 553 Phosphate + 16 L-Glutamine + 35 L-Glutamate + 553 ADP + 6 L-Methionine + 32 L-Serine + 27 L-Alanine + 36 L-Aspartate + 36 Glycine + 20 L-Asparagine + 10 L-Arginine + 9 L-Tryptophan + 19 L-Phenylalanine + 15 L-Lysine + 7 L-Tyrosine + 33 L-Threonine + 3 L-Cysteine + 32 L-Leucine + 9 L-Histidine + 34 L-Valine + 15 L-Proline + 33 L-Isoleucine  (cytoplasm)

17715. PAS_chr4_0094 folding into c (PAS_chr4_0094_folding_c)
   PAS_chr4_0094_peptide => PAS_chr4_0094_folding  (cytoplasm)

17716. PAS_chr4_0094 Misfolding (PAS_chr4_0094_misfold_c)
   PAS_chr4_0094_folding => PAS_chr4_0094_misfolding  (cytoplasm)

17717. PAS_chr4_0094 Misfolding (PAS_chr4_0094_degradation_misfolding_c)
   PAS_chr4_0094_misfolding => PAS_chr4_0094_subunit  (cytoplasm)

17718. r_PAS_chr4_0094_subunit_degradation
   306 H2O + 306 ATP + PAS_chr4_0094_subunit => 306 H+ + 306 Phosphate + 13 L-Glutamine + 19 L-Glutamate + 306 ADP + 5 L-Methionine + 9 L-Serine + 20 L-Alanine + 11 L-Aspartate + 16 Glycine + 7 L-Asparagine + 24 L-Arginine + 8 L-Phenylalanine + 30 L-Lysine + 6 L-Tyrosine + 8 L-Threonine + 3 L-Cysteine + 17 L-Leucine + 4 L-Histidine + 14 L-Valine + 8 L-Proline + 15 L-Isoleucine  (cytoplasm)

17719. PAS_chr4_0107 folding into c (PAS_chr4_0107_folding_c)
   PAS_chr4_0107_peptide => PAS_chr4_0107_folding  (cytoplasm)

17720. PAS_chr4_0107 Misfolding (PAS_chr4_0107_misfold_c)
   PAS_chr4_0107_folding => PAS_chr4_0107_misfolding  (cytoplasm)

17721. PAS_chr4_0107 Misfolding (PAS_chr4_0107_degradation_misfolding_c)
   PAS_chr4_0107_misfolding => PAS_chr4_0107_subunit  (cytoplasm)

17722. r_PAS_chr4_0107_subunit_degradation
   330 H2O + 330 ATP + PAS_chr4_0107_subunit => 330 H+ + 330 Phosphate + 8 L-Glutamine + 9 L-Glutamate + 330 ADP + 3 L-Methionine + 13 L-Serine + 23 L-Alanine + 8 L-Aspartate + 36 Glycine + 12 L-Asparagine + 24 L-Arginine + L-Tryptophan + 5 L-Phenylalanine + 21 L-Lysine + 5 L-Tyrosine + 14 L-Threonine + 16 L-Leucine + 8 L-Histidine + 17 L-Valine + 11 L-Proline + 21 L-Isoleucine  (cytoplasm)

17723. PAS_chr4_0131 folding into c (PAS_chr4_0131_folding_c)
   PAS_chr4_0131_peptide => PAS_chr4_0131_folding  (cytoplasm)

17724. PAS_chr4_0131 Misfolding (PAS_chr4_0131_misfold_c)
   PAS_chr4_0131_folding => PAS_chr4_0131_misfolding  (cytoplasm)

17725. PAS_chr4_0131 Misfolding (PAS_chr4_0131_degradation_misfolding_c)
   PAS_chr4_0131_misfolding => PAS_chr4_0131_subunit  (cytoplasm)

17726. r_PAS_chr4_0131_subunit_degradation
   217 H2O + 217 ATP + PAS_chr4_0131_subunit => 217 H+ + 217 Phosphate + 4 L-Glutamine + 13 L-Glutamate + 217 ADP + 3 L-Methionine + 11 L-Serine + 14 L-Alanine + 11 L-Aspartate + 10 Glycine + 5 L-Asparagine + 10 L-Arginine + 8 L-Phenylalanine + 15 L-Lysine + 4 L-Tyrosine + 7 L-Threonine + 20 L-Leucine + 4 L-Histidine + 14 L-Valine + 9 L-Proline + 6 L-Isoleucine  (cytoplasm)

17727. PAS_chr4_0139 folding into c (PAS_chr4_0139_folding_c)
   PAS_chr4_0139_peptide => PAS_chr4_0139_folding  (cytoplasm)

17728. PAS_chr4_0139 Misfolding (PAS_chr4_0139_misfold_c)
   PAS_chr4_0139_folding => PAS_chr4_0139_misfolding  (cytoplasm)

17729. PAS_chr4_0139 Misfolding (PAS_chr4_0139_degradation_misfolding_c)
   PAS_chr4_0139_misfolding => PAS_chr4_0139_subunit  (cytoplasm)

17730. r_PAS_chr4_0139_subunit_degradation
   504 H2O + 504 ATP + PAS_chr4_0139_subunit => 504 H+ + 504 Phosphate + 10 L-Glutamine + 18 L-Glutamate + 504 ADP + 7 L-Methionine + 25 L-Serine + 30 L-Alanine + 18 L-Aspartate + 29 Glycine + 10 L-Asparagine + 30 L-Arginine + 7 L-Tryptophan + 15 L-Phenylalanine + 41 L-Lysine + 11 L-Tyrosine + 30 L-Threonine + 2 L-Cysteine + 21 L-Leucine + 15 L-Histidine + 36 L-Valine + 16 L-Proline + 18 L-Isoleucine  (cytoplasm)

17731. PAS_chr4_0180 folding into c (PAS_chr4_0180_folding_c)
   PAS_chr4_0180_peptide => PAS_chr4_0180_folding  (cytoplasm)

17732. PAS_chr4_0180 Misfolding (PAS_chr4_0180_misfold_c)
   PAS_chr4_0180_folding => PAS_chr4_0180_misfolding  (cytoplasm)

17733. PAS_chr4_0180 Misfolding (PAS_chr4_0180_degradation_misfolding_c)
   PAS_chr4_0180_misfolding => PAS_chr4_0180_subunit  (cytoplasm)

17734. r_PAS_chr4_0180_subunit_degradation
   152 H2O + 152 ATP + PAS_chr4_0180_subunit => 152 H+ + 152 Phosphate + L-Glutamine + 11 L-Glutamate + 152 ADP + 5 L-Methionine + 3 L-Serine + 7 L-Alanine + 7 L-Aspartate + 6 Glycine + 5 L-Asparagine + 10 L-Arginine + L-Tryptophan + 5 L-Phenylalanine + 15 L-Lysine + 3 L-Tyrosine + 5 L-Threonine + 9 L-Leucine + 2 L-Histidine + 13 L-Valine + 5 L-Proline + 5 L-Isoleucine  (cytoplasm)

17735. PAS_chr4_0201 folding into c (PAS_chr4_0201_folding_c)
   PAS_chr4_0201_peptide => PAS_chr4_0201_folding  (cytoplasm)

17736. PAS_chr4_0201 Misfolding (PAS_chr4_0201_misfold_c)
   PAS_chr4_0201_folding => PAS_chr4_0201_misfolding  (cytoplasm)

17737. PAS_chr4_0201 Misfolding (PAS_chr4_0201_degradation_misfolding_c)
   PAS_chr4_0201_misfolding => PAS_chr4_0201_subunit  (cytoplasm)

17738. r_PAS_chr4_0201_subunit_degradation
   698 H2O + 698 ATP + PAS_chr4_0201_subunit => 698 H+ + 698 Phosphate + 21 L-Glutamine + 26 L-Glutamate + 698 ADP + 14 L-Methionine + 26 L-Serine + 40 L-Alanine + 35 L-Aspartate + 73 Glycine + 28 L-Asparagine + 41 L-Arginine + 6 L-Tryptophan + 19 L-Phenylalanine + 28 L-Lysine + 21 L-Tyrosine + 27 L-Threonine + 7 L-Cysteine + 35 L-Leucine + 7 L-Histidine + 31 L-Valine + 25 L-Proline + 28 L-Isoleucine  (cytoplasm)

17739. PAS_chr4_0208 folding into c (PAS_chr4_0208_folding_c)
   PAS_chr4_0208_peptide => PAS_chr4_0208_folding  (cytoplasm)

17740. PAS_chr4_0208 Misfolding (PAS_chr4_0208_misfold_c)
   PAS_chr4_0208_folding => PAS_chr4_0208_misfolding  (cytoplasm)

17741. PAS_chr4_0208 Misfolding (PAS_chr4_0208_degradation_misfolding_c)
   PAS_chr4_0208_misfolding => PAS_chr4_0208_subunit  (cytoplasm)